blankName (saracardoso/Metabolic_Models): Prostaglandin biosynthesis
Organism: Homo sapiens
61 reactions and 39 genes.

reaction | equation | compartment | EC | gene rule | PMID
MAR01305 | arachidonate + 2 O2 -> prostaglandin G2 | endoplasmic reticulum | 1.14.99.1 | PTGS2 or PTGS1 | 4521806, 4776443 Closed in the default model.
MAR01307 | 2 H+ + prostaglandin G2 -> H2O + prostaglandin H2 | endoplasmic reticulum | 1.14.99.1 | PTGS2 or PTGS1 | 4514999 Closed in the default model.
MAR01308 | prostaglandin H2 -> prostaglandin I2 | endoplasmic reticulum | 5.3.99.4 | PTGIS | 15115769
MAR01310 | 6-oxo-prostaglandin F1alpha <-> H2O + prostaglandin I2 | endoplasmic reticulum | - | - | 10534257
MAR01313 | prostaglandin H2 -> thromboxane A2 | endoplasmic reticulum | 5.3.99.5 | TBXAS1 | 7925341, 11465543 Closed in the default model.
MAR01315 | H2O + thromboxane A2 -> thromboxane B2 | endoplasmic reticulum | - | - | - Closed in the default model.
MAR01317: NAD Dependent 11-Hydroxythromboxane B2 Dehydrogenase | 11-dehydro-thromboxane B2 + H+ + NADH <-> NAD+ + thromboxane B2 | cytosol | - | - | -
MAR01319 | 6-oxo-prostaglandin E1 + H+ + NADH <-> 6-oxo-prostaglandin F1alpha + NAD+ | cytosol | - | - | -
MAR01318 | 6-oxo-prostaglandin F1alpha -> H2O + prostaglandin I2 | cytosol | - | - | - Closed in the default model.
MAR01320 | 6-oxo-prostaglandin F1alpha + 2 H+ + 2 NADH <-> H2O + 2 NAD+ + prostaglandin F1alpha | cytosol | - | - | -
MAR01321 | H2O + prostaglandin A2 -> prostaglandin E2 | cytosol | 4.2.1.- | RPP14 or SCARF2 | 10200320, 234423 Closed in the default model.
MAR01324 | H2O + prostaglandin B2 <-> prostaglandin E2 | cytosol | - | - | 11447235
MAR01341 | H2O + prostaglandin-PGE2-glyceryl ester <-> glycerol + H+ + prostaglandin E2 | cytosol | 3.1.-.- | - | 11447235
MAR01342 | H2O + prostaglandin-PGE2-1-glyceryl ester <-> glycerol + H+ + prostaglandin E2 | cytosol | 3.1.-.- | - | 11447235
MAR01343 | H2O + prostaglandin-PGE2-3-glyceryl ester <-> glycerol + H+ + prostaglandin E2 | cytosol | 3.1.-.- | - | 11447235
MAR01322 | prostaglandin A2 -> prostaglandin C2 | cytosol | 5.3.-.- | - | 234423 Closed in the default model.
MAR01323 | prostaglandin B2 -> prostaglandin C2 | cytosol | 5.3.3.9 | - | 234423 Closed in the default model.
MAR01328 | 15-keto-prostaglandin F2alpha + H+ + NADH <-> NAD+ + prostaglandin F2alpha | cytosol | - | - | -
MAR01325 | NAD+ + prostaglandin F2alpha -> H+ + NADH + prostaglandin H2 | cytosol | 1.1.1.188 | AKR1C3 | -
MAR01312 | prostaglandin H2 -> prostaglandin E2 | cytosol | 5.3.99.3 | PTGES3 or PTGES2 or PTGES | 10922363 Closed in the default model.
MAR01330 | prostaglandin H2 -> prostaglandin D2 | cytosol | 5.3.99.2 | PTGDS or HPGDS | - Closed in the default model.
MAR01329 | H+ + NADPH + prostaglandin D2 <-> NADP+ + prostaglandin F2alpha | cytosol | 1.1.1.188 | AKR1C3 | -
MAR01326 | NADP+ + prostaglandin F2alpha -> H+ + NADPH + prostaglandin H2 | cytosol | 1.1.1.188 | AKR1C3 | 12543809, 7948008
MAR01339 | 12(S)-HHT + H+ + malonic-dialdehyde <-> prostaglandin H2 | cytosol | 5.3.99.5 | TBXAS1 | 6812567, 6440597, 11097184, 6440597
MAR01327 | NADP+ + prostaglandin F2alpha -> H+ + NADPH + prostaglandin E2 | cytosol | 1.1.1.184, 1.1.1.189 | DHRS4 or CBR1 or CBR3 or AKR1C3 | -
MAR01336 | 15-dehydro-prostaglandin D2 + H+ + NADPH <-> NADP+ + prostaglandin D2 | cytosol | - | - | -
MAR01338 | 15-deoxy-delta-12,14-PGD2 + H2O <-> prostaglandin D2 | cytosol | - | - | -
MAR01383 | 9-deoxy-delta12-PGD2 + H2O <-> 2 H+ + prostaglandin D2 | cytosol | - | - | 9755286
MAR01333 | H2O + prostaglandin J2 <-> prostaglandin D2 | endoplasmic reticulum | - | - | 9755286, 10200320, 10200320, 11786541, 8521498, 8521498, 11786541
MAR01334 | 15-deoxy-PGD2 + H2O -> prostaglandin D2 | cytosol | - | - | 8521498, 11786541 Closed in the default model.
MAR01335 | delta-12-prostaglandin J2 + H2O -> prostaglandin D2 | endoplasmic reticulum | - | - | 9755286 Closed in the default model.
MAR01337 | 13,14-dihydro-15-keto-PGD2 <-> 15-dehydro-prostaglandin D2 + 2 H+ | cytosol | - | - | -
MAR01344 | 15-oxo-prostaglandin E2-glyceryl ester + H+ + NADPH <-> NADP+ + prostaglandin-PGE2-glyceryl ester | cytosol | 1.1.1.141 | HPGD | -
MAR01345 | H2O + prostaglandin-PGB2-glyceryl ester <-> prostaglandin-PGE2-glyceryl ester | cytosol | - | - | 11447235
MAR01347 | 2-arachidonoylglycerol + H2O -> arachidonate + glycerol + H+ | cytosol | 3.5.1.99 | FAAH | 12023533, 11585048 Closed in the default model.
MAR01346 | arachidonate + ethanolamine -> anandamide + H2O | cytosol | 3.5.1.99 | FAAH | 11585048, 12023533, 12060782, 11585048
MAR01364 | arachidonate + O2- -> 12-peroxy-(5Z,8Z,10E,14Z)-eicosatetraenoate + H+ | cytosol | - | - | 2123555 Closed in the default model.
MAR01365 | 12-peroxy-(5Z,8Z,10E,14Z)-eicosatetraenoate + ascorbate + O2 -> 11,15-cyclo-12,14-cycloperoxy-8-hydroperoxy-(5Z,9E)-eicosadienoate + monodehydroascorbate | cytosol | - | - | 2123555
MAR01366 | 11,15-cyclo-12,14-cycloperoxy-8-hydroperoxy-(5Z,9E)-eicosadienoate + 4 H+ <-> 11,15-cyclo-8,12,14-trihydroxy-(5Z,9E)-eicosadienoic acid + H2O | cytosol | - | - | 2123555
MAR01350 | 2-arachidonoylglycerol + O2 -> 12-hydroperoxyeicosatetraenoate-glyceryl-ester | cytosol | 1.14.99.1 | PTGS2 or PTGS1 | 12244105
MAR01370 | GSH + prostaglandin A2 <-> S-(PGA2)-glutathione | cytosol | 2.5.1.18 | MGST1 or GSTO2 or GSTP1 or MGST2 or GSTT2 or GSTZ1 or GSTT2B or GSTM1 or GSTM5 or GSTM3 or MGST3 or PTGES or GSTO1 or HPGDS or GSTM4 or GSTA4 or GSTA3 or GSTA5 or GSTK1 or GSTM2 or GSTA1 or GSTA2 | 9755286
MAR01374 | 15-deoxy-delta-12,14-PGJ2 + H2O <-> delta-12-prostaglandin J2 | cytosol | - | - | -
MAR01373 | delta-12-prostaglandin J2 <-> prostaglandin J2 | cytosol | - | - | -
MAR01332 | H2O + prostaglandin J2 -> prostaglandin D2 | cytosol | - | - | 9755286, 10200320, 10200320, 11786541, 8521498, 8521498, 11786541 Closed in the default model.
MAR01367 | GSH + prostaglandin J2 <-> S-(PGJ2)-glutathione | cytosol | 1.1.1.188, 2.5.1.18 | MGST1 or GSTO2 or GSTP1 or MGST2 or GSTT2 or GSTZ1 or GSTT2B or GSTM1 or GSTM5 or GSTM3 or MGST3 or PTGES or GSTO1 or HPGDS or GSTM4 or GSTA4 or GSTA3 or GSTA5 or AKR1C3 or GSTK1 or GSTM2 or GSTA1 or GSTA2 | 9755286, 9755286
MAR01379 | delta-12-prostaglandin J2 + GSH <-> S-(9-deoxy-delta9,12-PGD2)-glutathione | cytosol | 2.5.1.18 | MGST1 or GSTO2 or GSTP1 or MGST2 or GSTT2 or GSTZ1 or GSTT2B or GSTM1 or GSTM5 or GSTM3 or MGST3 or PTGES or GSTO1 or HPGDS or GSTM4 or GSTA4 or GSTA3 or GSTA5 or GSTK1 or GSTM2 or GSTA1 or GSTA2 | 9755286
MAR01382 | H+ + NADPH + S-(9-deoxy-delta9,12-PGD2)-glutathione <-> NADP+ + S-(11-OH-9-deoxy-delta9,12-PGD2)-glutathione | cytosol | 1.1.1.188 | AKR1C3 | 9755286
MAR01375 | 15-deoxy-prostaglandin J2 + H2O -> prostaglandin J2 | cytosol | - | - | 10200320, 8521498, 11786541 Closed in the default model.
MAR01376 | 15-deoxy-prostaglandin J2 + H2O -> delta-12-prostaglandin J2 | cytosol | - | - | 11786541, 8521498, 11786541, 8521498 Closed in the default model.
MAR01384 | 9-deoxy-delta12-PGD2 + GSH <-> S-(9-deoxy-delta12-PGD2)-glutathione | cytosol | 2.5.1.18 | MGST1 or GSTO2 or GSTP1 or MGST2 or GSTT2 or GSTZ1 or GSTT2B or GSTM1 or GSTM5 or GSTM3 or MGST3 or PTGES or GSTO1 or HPGDS or GSTM4 or GSTA4 or GSTA3 or GSTA5 or GSTK1 or GSTM2 or GSTA1 or GSTA2 | 9755286
MAR01387 | H+ + NADPH + S-(9-deoxy-delta12-PGD2)-glutathione <-> NADP+ + S-(11-hydroxy-9-deoxy-delta12-PGD2)-glutathione | cytosol | 1.1.1.188 | AKR1C3 | 9755286
MAR01388 | dihomo-gamma-linolenate + O2 -> 15-HpETrE | cytosol | 1.13.11.33 | ALOX15 or ALOX15B | -
MAR01389 | 15(S)-HETrE + H2O <-> 15-HpETrE + 2 H+ | cytosol | - | - | 10617998, 1329675
MAR01390 | dihomo-gamma-linolenate + 2 O2 -> prostaglandin G1 | cytosol | 1.14.99.1 | PTGS2 or PTGS1 | 9115911, 9732298 Closed in the default model.
MAR01391 | dihomo-gamma-linolenate + 2 O2 -> prostaglandin G1 | endoplasmic reticulum | 1.14.99.1 | PTGS2 or PTGS1 | 9115911, 9732298
MAR01393 | 2 H+ + prostaglandin G1 <-> H2O + prostaglandin H1 | endoplasmic reticulum | 1.14.99.1 | PTGS2 or PTGS1 | -
MAR01395 | H2O + prostaglandin A1 -> prostaglandin E1 | cytosol | 4.2.1.- | RPP14 or SCARF2 | 234423 Closed in the default model.
MAR01394 | prostaglandin E1 -> prostaglandin H1 | cytosol | 5.3.99.3 | PTGES3 or PTGES2 or PTGES | 9732298, 9115911 Closed in the default model.
MAR01398 | GSH + prostaglandin A1 <-> S-(PGA1)-glutathione | cytosol | 2.5.1.18 | MGST1 or GSTO2 or GSTP1 or MGST2 or GSTT2 or GSTZ1 or GSTT2B or GSTM1 or GSTM5 or GSTM3 or MGST3 or PTGES or GSTO1 or HPGDS or GSTM4 or GSTA4 or GSTA3 or GSTA5 or GSTK1 or GSTM2 or GSTA1 or GSTA2 | 9755286
MAR01401 | prostaglandin A1 -> prostaglandin C1 | cytosol | 5.3.3.9 | - | 234423 Closed in the default model.
MAR01402 | prostaglandin B1 -> prostaglandin C1 | cytosol | 5.3.3.9 | - | 234423 Closed in the default model.